D-galacturonate degradation I in an organism or community that the file does not name
Subsystem of output_orthofinder_from_HS (PaulineGHG/aucomana), a genome-scale metabolic model of an organism or community that the file does not name. It holds 5 reactions and 7 genes.

- NAD+ + D-altronate <=> H+ + NADH + D-tagaturonate in the cytosol. tagaturonate reductase, encoded by LF82_2401.
- aldehydo-D-galacturonate <=> D-tagaturonate in the cytosol. glucuronate isomerase, encoded by LF82_2402.
- D-altronate => H2O + 2-dehydro-3-deoxy-D-gluconate in the cytosol. altronate dehydratase, encoded by LF82_2400.
- 2-dehydro-3-deoxy-D-gluconate + ATP => H+ + 2-dehydro-3-deoxy-D-gluconate 6-phosphate + ADP in the cytosol. 2-dehydro-3-deoxygluconokinase, encoded by LF82_1142.
- 2-dehydro-3-deoxy-D-gluconate 6-phosphate => pyruvate + D-glyceraldehyde 3-phosphate in the cytosol. 2-dehydro-3-deoxyphosphogluconate aldolase/4-hydroxy-2-oxoglutarate aldolase, encoded by (LF82_599 and LF82_0472) or (LF82_0546).